Oxidative Phosphorylation in an organism or community that the file does not name
Subsystem of 1080 (emmaatlls/git_repository_emma), a genome-scale metabolic model of an organism or community that the file does not name. It holds 30 reactions and 50 genes.
The model file names no subsystems; reactions are grouped by the subsystem or pathway that their identifiers have in BiGG, VMH, KEGG or MetaCyc, so a group may be only a fragment of its pathway.

1. ATP synthase (four protons for one ATP) (periplasm), EC 3.6.3.14
   ADP [cytosol] + 4 H+ [periplasm] + Phosphate [cytosol] <=> ATP [cytosol] + H2O [cytosol] + 3 H+ [cytosol]
   Genes: NOCFIE_02078 and NOCFIE_02082

2. CYO1b
   2 Ferrocytochrome c C42H53FeN8O6S2 + 0.5 O2 => 2 Ferricytochrome c C42H52FeN8O6S2 + H2O  (cytosol)
   Genes: NOCFIE_00203 and NOCFIE_01048

3. Cytochrome oxidase bd (ubiquinol-8: 2 protons)
   2 H+ [cytosol] + 0.5 O2 [cytosol] + Ubiquinol-8 [cytosol] => H2O [cytosol] + 2 H+ [extracellular space] + Ubiquinone-8 [cytosol]
   Genes: NOCFIE_03058 or (NOCFIE_00934 and NOCFIE_00935 and NOCFIE_03058)

4. Cytochrome oxidase bd (ubiquinol-8: 2 protons) (periplasm)
   2 H+ [cytosol] + 0.5 O2 [cytosol] + Ubiquinol-8 [cytosol] => H2O [cytosol] + 2 H+ [periplasm] + Ubiquinone-8 [cytosol]
   Genes: NOCFIE_00934 or (NOCFIE_00934 and NOCFIE_00935) or (NOCFIE_00933 and NOCFIE_00934 and NOCFIE_00935)

5. Cytochrome oxidase bo3 (ubiquinol-8: 4 protons) (periplasm)
   4 H+ [cytosol] + 0.5 O2 [cytosol] + Ubiquinol-8 [cytosol] => H2O [cytosol] + 4 H+ [periplasm] + Ubiquinone-8 [cytosol]
   Genes: (NOCFIE_03057 and NOCFIE_03058 and NOCFIE_03059) or (NOCFIE_03057 and NOCFIE_03058 and NOCFIE_03059 and NOCFIE_03060) or (NOCFIE_03057 and NOCFIE_03058 and NOCFIE_03059 and NOCFIE_03111) or (NOCFIE_03057 and NOCFIE_03058 and NOCFIE_03060 and NOCFIE_03110)

6. Cytochrome c oxidase aa3  2 protons1 electron    periplasm
   2 Ferrocytochrome c C42H53FeN8O6S2 [cytosol] + 2 H+ [cytosol] + 0.5 O2 [cytosol] => 2 Ferricytochrome c C42H52FeN8O6S2 [cytosol] + H2O [cytosol] + 2 H+ [periplasm]
   Genes: NOCFIE_01049

7. Glycerol-3-phosphate dehydrogenase (ubiquinone-8)
   Glycerol 3-phosphate + Ubiquinone-8 => Dihydroxyacetone phosphate + Ubiquinol-8  (cytosol)
   Genes: NOCFIE_01138

8. Glucose dehydrogenase (ubiquinone-8 as acceptor) (periplasm)
   D-Glucose [periplasm] + H2O [periplasm] + Ubiquinone-8 [cytosol] => D-Gluconate [periplasm] + H+ [periplasm] + Ubiquinol-8 [cytosol]
   Genes: NOCFIE_00198 or NOCFIE_02613 or NOCFIE_03575 or NOCFIE_04631

9. D-lactate dehydrogenase
   D-Lactate + Ubiquinone-8 => Pyruvate + Ubiquinol-8  (cytosol)
   Genes: NOCFIE_01767

10. L-Lactate dehydrogenase (ubiquinone), EC 1.1.2.3
   L-Lactate + Ubiquinone-8 => Pyruvate + Ubiquinol-8  (cytosol)
   Genes: NOCFIE_02293 or NOCFIE_02749

11. NADH dehydrogenase (ubiquinone-8 & 3 protons) (periplasm), EC 1.6.5.3
   4 H+ [cytosol] + Nicotinamide adenine dinucleotide - reduced [cytosol] + Ubiquinone-8 [cytosol] => 3 H+ [periplasm] + Nicotinamide adenine dinucleotide [cytosol] + Ubiquinol-8 [cytosol]
   Genes: NOCFIE_04334

12. NADH dehydrogenase (demethylmenaquinone-8 & 3 protons) (periplasm), EC 1.6.5.3
   2-Demethylmenaquinone 8 [cytosol] + 4 H+ [cytosol] + Nicotinamide adenine dinucleotide - reduced [cytosol] => 2-Demethylmenaquinol 8 [cytosol] + 3 H+ [periplasm] + Nicotinamide adenine dinucleotide [cytosol]
   Genes: NOCFIE_04334

13. NADH dehydrogenase (ubiquinone-8 )
   H+ + Nicotinamide adenine dinucleotide - reduced + Ubiquinone-8 => Nicotinamide adenine dinucleotide + Ubiquinol-8  (cytosol)
   Genes: NOCFIE_00837 or NOCFIE_01544 or NOCFIE_01652 or NOCFIE_01901 or NOCFIE_04328

14. NADH dehydrogenase (demethylmenaquinone-8 & 0 protons)
   2-Demethylmenaquinone 8 + H+ + Nicotinamide adenine dinucleotide - reduced => 2-Demethylmenaquinol 8 + Nicotinamide adenine dinucleotide  (cytosol)
   Genes: NOCFIE_01544 or NOCFIE_01901 or NOCFIE_04334

15. NADPH Quinone Reductase (Ubiquinone-8)
   H+ + Nicotinamide adenine dinucleotide phosphate - reduced + Ubiquinone-8 => Nicotinamide adenine dinucleotide phosphate + Ubiquinol-8  (cytosol)
   Genes: NOCFIE_01652 or NOCFIE_04156

16. NAD transhydrogenase, EC 1.6.1.1, 1.6.1.2, 1.6.1.3
   Nicotinamide adenine dinucleotide + Nicotinamide adenine dinucleotide phosphate - reduced => Nicotinamide adenine dinucleotide - reduced + Nicotinamide adenine dinucleotide phosphate  (cytosol)
   Genes: NOCFIE_01233 or NOCFIE_02402 or NOCFIE_02403 or (NOCFIE_02401 and NOCFIE_02403)

17. Polyphosphate kinase
   ATP + Phosphate => ADP + Diphosphate  (cytosol)
   Genes: NOCFIE_03698 or NOCFIE_04244

18. Polyphosphate kinase
   ATP + Diphosphate => ADP + Inorganic triphosphate  (cytosol)
   Genes: NOCFIE_03698 or NOCFIE_04244

19. Succinate dehyrdogenase
   Flavin adenine dinucleotide reduced + Ubiquinone-8 => Flavin adenine dinucleotide oxidized + Ubiquinol-8  (cytosol)
   Genes: NOCFIE_01003 and NOCFIE_01134 and NOCFIE_01135

20. Succinate dehydrogenase (irreversible)
   Ubiquinone-8 + Succinate => Fumarate + Ubiquinol-8  (cytosol)
   Genes: NOCFIE_02065

21. NAD(P) transhydrogenase (periplasm), EC 1.6.1.1
   2 H+ [periplasm] + Nicotinamide adenine dinucleotide - reduced [cytosol] + Nicotinamide adenine dinucleotide phosphate [cytosol] => 2 H+ [cytosol] + Nicotinamide adenine dinucleotide [cytosol] + Nicotinamide adenine dinucleotide phosphate - reduced [cytosol]
   Genes: NOCFIE_02402 or NOCFIE_02403 or (NOCFIE_02401 and NOCFIE_02403)

22. Thioredoxin reductase (NADPH), EC 1.6.4.5, 1.8.1.9
   H+ + Nicotinamide adenine dinucleotide phosphate - reduced + Oxidized thioredoxin => Nicotinamide adenine dinucleotide phosphate + Reduced thioredoxin  (cytosol)
   Genes: NOCFIE_01659 or NOCFIE_01744 or NOCFIE_02006 or NOCFIE_02672 or NOCFIE_03573 or NOCFIE_03843 or (NOCFIE_01814 and NOCFIE_03573) or (NOCFIE_02672 and NOCFIE_03573)

23. Cytochrome oxidase bd (menaquinol-8: 2 protons) (periplasm)
   2 H+ [cytosol] + Menaquinol 8 [cytosol] + 0.5 O2 [cytosol] => H2O [cytosol] + 2 H+ [periplasm] + Menaquinone 8 [cytosol]
   Genes: NOCFIE_00934 or NOCFIE_00937 or (NOCFIE_00934 and NOCFIE_00935)

24. Glycerol-3-phosphate dehydrogenase (menaquinone-8)
   Glycerol 3-phosphate + Menaquinone 8 => Dihydroxyacetone phosphate + Menaquinol 8  (cytosol)
   Genes: NOCFIE_01138

25. Nitrate reductase (Menaquinol-8)
   2 H+ [cytosol] + Menaquinol 8 [cytosol] + Nitrate [cytosol] => H2O [cytosol] + 2 H+ [extracellular space] + Menaquinone 8 [cytosol] + Nitrite [cytosol]
   Genes: NOCFIE_04693

26. L-Lactate dehydrogenase (menaquinone), EC 1.1.2.3
   L-Lactate + Menaquinone 8 => Menaquinol 8 + Pyruvate  (cytosol)
   Genes: NOCFIE_02293 or NOCFIE_02749

27. Quinol monooxygenase (menaquinol 8)
   Menaquinol 8 + 2 O2 => 2 H+ + Menaquinone 8 + 2 Superoxide anion  (cytosol)

28. NADH dehydrogenase (menaquinone-8 & 0 protons)
   H+ + Menaquinone 8 + Nicotinamide adenine dinucleotide - reduced => Menaquinol 8 + Nicotinamide adenine dinucleotide  (cytosol)
   Genes: NOCFIE_01544 or NOCFIE_01901 or NOCFIE_04334

29. NADH dehydrogenase (menaquinone-8 & 3 protons) (periplasm), EC 1.6.5.3
   4 H+ [cytosol] + Menaquinone 8 [cytosol] + Nicotinamide adenine dinucleotide - reduced [cytosol] => 3 H+ [periplasm] + Menaquinol 8 [cytosol] + Nicotinamide adenine dinucleotide [cytosol]
   Genes: NOCFIE_04334

30. Nitrite Reductase (NADH), EC 1.7.1.15, 1.7.1.4
   5 H+ + 3 Nicotinamide adenine dinucleotide - reduced + Nitrite => 2 H2O + 3 Nicotinamide adenine dinucleotide + Ammonium  (cytosol)
   Genes: NOCFIE_03194 or (NOCFIE_03193 and NOCFIE_03194)

Genes: NOCFIE_02078, NOCFIE_02082, NOCFIE_00203, NOCFIE_01048, NOCFIE_03058, NOCFIE_00934, NOCFIE_00935, NOCFIE_00937, NOCFIE_00933, NOCFIE_03057, NOCFIE_03059, NOCFIE_03060, NOCFIE_03111, NOCFIE_03110, NOCFIE_01049, NOCFIE_01138, NOCFIE_00198, NOCFIE_02613, NOCFIE_03575, NOCFIE_04631, NOCFIE_01767, NOCFIE_02293, NOCFIE_02749, NOCFIE_01544, NOCFIE_01901, NOCFIE_04334, NOCFIE_00837, NOCFIE_01652, NOCFIE_04328, NOCFIE_04156, NOCFIE_01233, NOCFIE_02402, NOCFIE_02403, NOCFIE_02401, NOCFIE_04693, NOCFIE_03194, NOCFIE_03193, NOCFIE_03698, NOCFIE_04244, NOCFIE_01003, NOCFIE_01134, NOCFIE_01135, NOCFIE_02065, NOCFIE_01659, NOCFIE_01744, NOCFIE_02006, NOCFIE_02672, NOCFIE_03573, NOCFIE_03843, NOCFIE_01814